Cardiolipin Biosynthesis CL(i-15:0/16:0/i-21:0/22:0) (SMP0688462)

Organism: Rattus norvegicus
Category: Metabolite Pathway / Metabolic
Propagated by homology from SMP0236126

Description:
Cardiolipin (CL) is an important component of the inner mitochondrial membrane where it constitutes about 20% of the total lipid composition. It is essential for the optimal function of numerous enzymes that are involved in mitochondrial energy metabolism (Wikipedia). Cardiolipin biosynthesis occurs mainly in the mitochondria, but there also exists an alternative synthesis route for CDP-diacylglycerol that takes place in the endoplasmic reticulum. This second route may supplement this pathway. All membrane-localized enzymes are coloured dark green in the image. First, dihydroxyacetone phosphate (or glycerone phosphate) from glycolysis is used by the cytosolic enzyme glycerol-3-phosphate dehydrogenase [NAD(+)] to synthesize sn-glycerol 3-phosphate. Second, the mitochondrial outer membrane enzyme glycerol-3-phosphate acyltransferase esterifies an acyl-group to the sn-1 position of sn-glycerol 3-phosphate to form 1-acyl-sn-glycerol 3-phosphate (lysophosphatidic acid or LPA). Third, the enzyme 1-acyl-sn-glycerol-3-phosphate acyltransferase converts LPA into phosphatidic acid (PA or 1,2-diacyl-sn-glycerol 3-phosphate) by esterifying an acyl-group to the sn-2 position of the glycerol backbone. PA is then transferred to the inner mitochondrial membrane to continue cardiolipin synthesis. Fourth, magnesium-dependent phosphatidate cytidylyltransferase catalyzes the conversion of PA into CDP-diacylglycerol. Fifth, CDP-diacylglycerol--glycerol-3-phosphate 3-phosphatidyltransferase synthesizes phosphatidylglycerophosphate (PGP). Sixth, phosphatidylglycerophosphatase and protein-tyrosine phosphatase dephosphorylates PGP to form phosphatidylglycerol (PG). Last, cardiolipin synthase catalyzes the synthesis of cardiolipin by transferring a phosphatidyl group from a second CDP-diacylglycerol to PG. It requires a divalent metal cation cofactor.

References:
PMID 15057822, PMID 22673903, PMID 15489334, PMID 15632090